A KEGG organism pathway
Organism: Gordonia iterans (Prokaryotes > Bacteria > Actinomycetota > Gordonia)
Projected from a reference pathway through KEGG orthologs, so not all of it need apply to this organism.

[Reaction sequence 1]
(1) Nitrate => Nitrite. Nitrite + Acceptor + H2O <=> Nitrate + Reduced acceptor (R00798, EC 1.7.99.-). Catalysed by nitrate reductase / nitrite oxidoreductase, alpha subunit: C6V83_15855; nitrate reductase / nitrite oxidoreductase, beta subunit: narH (C6V83_15860); nitrate reductase gamma subunit: narI (C6V83_15870). Alternatively: Nitrate + Hydroquinone <=> Nitrite + Quinone + H2O (R09497, EC 1.7.5.1). Catalysed by nitrate reductase / nitrite oxidoreductase, alpha subunit: C6V83_15855; nitrate reductase / nitrite oxidoreductase, beta subunit: narH; nitrate reductase gamma subunit: narI.
(2) Nitrite => Ammonia. Ammonia + 3 NAD+ + 2 H2O <=> Nitrite + 3 NADH + 3 H+ (R00787, EC 1.7.1.15). Catalysed by nitrite reductase (NADH) large subunit: C6V83_08505; nitrite reductase (NADH) small subunit: nirD (C6V83_08500).

The pathway described above: Nitrogen cycle - Gordonia iterans
KEGG pathway git01310
Class: Pathway map

[Modules complete in this genome]
Dissimilatory nitrate reduction, nitrate => ammonia (M00530)
